One subsystem of NL_bin_26_pep (JianfengLiu1/Biohydrogen_GEMs_iMeta), a genome-scale metabolic model of an organism or community that the file does not name: 9 reactions and 7 genes.
The model file names no subsystems; reactions are grouped by the subsystem or pathway that their identifiers have in BiGG, VMH, KEGG or MetaCyc, so a group may be only a fragment of its pathway.

reaction | equation | compartment | EC | gene rule | PMID
Glycolaldehyde dehydrogenase | Glycolaldehyde + H2O + NAD+ => Glycolate + 2 H+ + NADH | cytosol | 1.2.1.21 | NL_bin_26_GM000325 or NL_bin_26_GM001285 | -
Glycine Cleavage System | Glycine + NAD+ + 5,6,7,8-Tetrahydrofolate => CO2 + 5,10-Methylenetetrahydrofolate + NADH + Ammonium | cytosol | 1.4.4.2, 1.8.1.4, 2.1.2.10 | NL_bin_26_GM000604 or NL_bin_26_GM001477 | -
Methylenetetrahydrofolate dehydrogenase (NADP) | 5,10-Methylenetetrahydrofolate + NADP+ <=> 5,10-Methenyltetrahydrofolate + NADPH | cytosol | 1.5.1.5 | NL_bin_26_GM000338 | -
Methenyltetrahydrofolate cyclohydrolase | H2O + 5,10-Methenyltetrahydrofolate <=> 10-Formyltetrahydrofolate + H+ | cytosol | 1.5.1.15, 3.5.4.9 | NL_bin_26_GM000338 | -
Tetrahydrofolate aminomethyltransferase | H2O + 5,10-Methenyltetrahydrofolate => 5-Formyltetrahydrofolate + H+ | cytosol | 2.1.2.10 | NL_bin_26_GM000950 | -
5 formethyltetrahydrofolate cyclo ligase | 5-Formyltetrahydrofolate + ATP => ADP + 5,10-Methenyltetrahydrofolate + Phosphate | cytosol | 6.3.3.2 | - | -
Methylenetetrahydrofolate dehydrogenase  NAD | 5,10-Methylenetetrahydrofolate + NAD+ => 5,10-Methenyltetrahydrofolate + NADH | cytosol | 1.5.1.15 | NL_bin_26_GM000338 | -
5 10 methylenetetrahydrofolatereductase  NADPH | 2 H+ + 5,10-Methylenetetrahydrofolate + NADPH => 5-Methyltetrahydrofolate + NADP+ | cytosol | 1.5.1.20 | NL_bin_26_GM001209 | -
Unk 49 | 2-Amino-4-hydroxy-6-(erythro-1,2,3-trihydroxypropyl)dihydropteridine triphosphate + 2 H2O => Dihydroneopterin + H+ + Phosphate + Diphosphate | cytosol | - | - | -

Genes: NL_bin_26_GM000325, NL_bin_26_GM001285, NL_bin_26_GM000604, NL_bin_26_GM001477, NL_bin_26_GM000338, NL_bin_26_GM001209, NL_bin_26_GM000950

Subsystem: Folate Metabolism